# Cardiolipin Biosynthesis CL(22:5(7Z,10Z,13Z,16Z,19Z)/16:0/18:4(6Z,9Z,12Z,15Z)/16:0) (SMP0683552)

Organism: Rattus norvegicus
Category: Metabolite Pathway / Metabolic
Propagated by homology from SMP0234

## Description
Cardiolipin (CL) is an important component of the inner mitochondrial membrane where it constitutes about 20% of the total lipid composition. It is essential for the optimal function of numerous enzymes that are involved in mitochondrial energy metabolism (Wikipedia). Cardiolipin biosynthesis occurs mainly in the mitochondria, but there also exists an alternative synthesis route for CDP-diacylglycerol that takes place in the endoplasmic reticulum. This second route may supplement this pathway. All membrane-localized enzymes are coloured dark green in the image. First, dihydroxyacetone phosphate (or glycerone phosphate) from glycolysis is used by the cytosolic enzyme glycerol-3-phosphate dehydrogenase [NAD(+)] to synthesize sn-glycerol 3-phosphate. Second, the mitochondrial outer membrane enzyme glycerol-3-phosphate acyltransferase esterifies an acyl-group to the sn-1 position of sn-glycerol 3-phosphate to form 1-acyl-sn-glycerol 3-phosphate (lysophosphatidic acid or LPA). Third, the enzyme 1-acyl-sn-glycerol-3-phosphate acyltransferase converts LPA into phosphatidic acid (PA or 1,2-diacyl-sn-glycerol 3-phosphate) by esterifying an acyl-group to the sn-2 position of the glycerol backbone. PA is then transferred to the inner mitochondrial membrane to continue cardiolipin synthesis. Fourth, magnesium-dependent phosphatidate cytidylyltransferase catalyzes the conversion of PA into CDP-diacylglycerol. Fifth, CDP-diacylglycerol--glycerol-3-phosphate 3-phosphatidyltransferase synthesizes phosphatidylglycerophosphate (PGP). Sixth, phosphatidylglycerophosphatase and protein-tyrosine phosphatase dephosphorylates PGP to form phosphatidylglycerol (PG). Last, cardiolipin synthase catalyzes the synthesis of cardiolipin by transferring a phosphatidyl group from a second CDP-diacylglycerol to PG. It requires a divalent metal cation cofactor.

## References
PMID 15057822, PMID 22673903, PMID 15489334, PMID 15632090